# Metabolic pathways - Lautropia mirabilis (part 3 of 7)
KEGG pathway lmir01100
Organism: Lautropia mirabilis (Prokaryotes > Bacteria > Betaproteobacteria > Lautropia)
Derived from the reference map by orthology, which does not show that the pathway is active here.
Only part of this genome's gene assignments is listed here.

dTDP-L-Rha biosynthesis, Glc-1P => dTDP-L-Rha (module M00793, complete in this genome):
Step 1: D-Glucose 1-phosphate <=> dTDP-glucose. dTTP + D-Glucose 1-phosphate <=> Diphosphate + dTDP-glucose (R02328, EC 2.7.7.24). Catalysed by glucose-1-phosphate thymidylyltransferase: galF (NCTC12852_02178), rmlA (NCTC12852_02538).
Step 2: dTDP-glucose <=> dTDP-4-oxo-6-deoxy-D-glucose. dTDP-glucose <=> dTDP-4-oxo-6-deoxy-D-glucose + H2O (R06513, EC 4.2.1.46). Catalysed by dTDP-glucose 4,6-dehydratase: rfbB_2 (NCTC12852_02539).
Step 3: dTDP-4-oxo-6-deoxy-D-glucose <=> dTDP-4-dehydro-beta-L-rhamnose (R06514, EC 5.1.3.13). Catalysed by dTDP-4-dehydrorhamnose 3,5-epimerase: rmlC (NCTC12852_02537).
Step 4: dTDP-4-dehydro-beta-L-rhamnose <=> dTDP-L-rhamnose. dTDP-L-rhamnose + NADP+ <=> dTDP-4-dehydro-beta-L-rhamnose + NADPH + H+ (R02777, EC 1.1.1.133). Catalysed by dTDP-4-dehydrorhamnose reductase: rfbD (NCTC12852_02536).

Glycogen biosynthesis, glucose-1P => glycogen/starch (module M00854, complete in this genome):
Step 1: D-Glucose 1-phosphate <=> UDP-glucose. UTP + D-Glucose 1-phosphate <=> Diphosphate + UDP-glucose (R00289, EC 2.7.7.9). Catalysed by UTP--glucose-1-phosphate uridylyltransferase: gtaB (NCTC12852_01650).
Step 2: UDP-glucose <=> Amylose. Reaction R00292.
Step 3: From the substrate of step 1: D-Glucose 1-phosphate <=> ADP-glucose. ATP + D-Glucose 1-phosphate <=> Diphosphate + ADP-glucose (R00948, EC 2.7.7.27). Catalysed by glucose-1-phosphate adenylyltransferase: glgC (NCTC12852_00694).
Step 4: ADP-glucose <=> Amylose. ADP-glucose + Amylose <=> ADP + Amylose (R02421, EC 2.4.1.21). Catalysed by starch synthase: glgA (NCTC12852_00695).
Step 5: Amylose <=> Starch (R02110, EC 2.4.1.18). Catalysed by 1,4-alpha-glucan branching enzyme: glgB_1 (NCTC12852_00974), glgB_2 (NCTC12852_01540).

Lipoic acid biosynthesis, plants and bacteria, octanoyl-ACP => dihydrolipoyl-E2/H (module M00881, complete in this genome):
Step 1: Octanoyl-[acp] <=> [Lipoyl-carrier protein E2]-N6-octanoyl-L-lysine. Octanoyl-[acp] + Lipoyl-carrier protein E2 <=> [Lipoyl-carrier protein E2]-N6-octanoyl-L-lysine + Acyl-carrier protein (R12427, EC 2.3.1.181). Catalysed by lipoyl(octanoyl) transferase: lipB (NCTC12852_00630).
Step 2: [Lipoyl-carrier protein E2]-N6-octanoyl-L-lysine <=> Enzyme N6-(dihydrolipoyl)lysine. [Lipoyl-carrier protein E2]-N6-octanoyl-L-lysine + [Fe-S] cluster scaffold protein carrying a [4Fe-4S]2+ cluster + 2 S-Adenosyl-L-methionine + 2 Reduced [2Fe-2S] ferredoxin + 8 H+ <=> Enzyme N6-(dihydrolipoyl)lysine + [Fe-S] cluster scaffold protein + 2 Hydrogen sulfide + 4 Fe2+ + 2 L-Methionine + 2 5'-Deoxyadenosine + 2 Oxidized [2Fe-2S] ferredoxin (R12423, EC 2.8.1.8). Catalysed by lipoyl synthase: lipA (NCTC12852_00629).
Step 3: From the substrate of step 1: Octanoyl-[acp] <=> [Glycine cleavage system H]-N6-octanoyl-L-lysine. Octanoyl-[acp] + Glycine cleavage system H <=> [Glycine cleavage system H]-N6-octanoyl-L-lysine + Acyl-carrier protein (R12428, EC 2.3.1.181). Catalysed by lipoyl(octanoyl) transferase: lipB.
Step 4: [Glycine cleavage system H]-N6-octanoyl-L-lysine <=> Dihydrolipoylprotein. [Glycine cleavage system H]-N6-octanoyl-L-lysine + [Fe-S] cluster scaffold protein carrying a [4Fe-4S]2+ cluster + 2 S-Adenosyl-L-methionine + 2 Reduced [2Fe-2S] ferredoxin + 8 H+ <=> Dihydrolipoylprotein + [Fe-S] cluster scaffold protein + 2 Hydrogen sulfide + 4 Fe2+ + 2 L-Methionine + 2 5'-Deoxyadenosine + 2 Oxidized [2Fe-2S] ferredoxin (R12424, EC 2.8.1.8). Catalysed by lipoyl synthase: lipA.

UDP-GalNAcA biosynthesis, UDP-GlcNAc => UDP-GalNAcA (module M01036, complete in this genome):
Step 1: UDP-N-acetyl-alpha-D-glucosamine <=> UDP-N-acetyl-2-amino-2-deoxy-D-glucuronate. Reaction R00421 (tuaD_1), as in step 1 of module M01035.
Step 2: UDP-N-acetyl-2-amino-2-deoxy-D-glucuronate <=> UDP-N-acetyl-D-galactosaminuronic acid (R08706, EC 5.1.3.45). Catalysed by UDP-N-acetylglucosamine/UDP-N-acetyl-alpha-D-glucosaminouronate 4-epimerase: galE_1 (NCTC12852_00420).
Step 3: From the substrate of step 1: UDP-N-acetyl-alpha-D-glucosamine <=> UDP-N-acetyl-D-galactosamine (R00418, EC 5.1.3.7). Catalysed by UDP-N-acetylglucosamine/UDP-N-acetyl-alpha-D-glucosaminouronate 4-epimerase: galE_1.
Step 4: UDP-N-acetyl-D-galactosamine <=> UDP-N-acetyl-D-galactosaminuronic acid. UDP-N-acetyl-D-galactosamine + 2 NAD+ + H2O <=> UDP-N-acetyl-D-galactosaminuronic acid + 2 NADH + 2 H+ (R06894, EC 1.1.1.-). Catalysed by UDP-N-acetyl-D-glucosamine/UDP-N-acetyl-D-galactosamine dehydrogenase: tuaD_1.

Serine biosynthesis, glycerate-3P => serine (module M00020, complete in this genome):
Step 1: 3-Phospho-D-glycerate <=> 3-Phosphonooxypyruvate. 3-Phospho-D-glycerate + NAD+ <=> 3-Phosphonooxypyruvate + NADH + H+ (R01513, EC 1.1.1.95). Catalysed by D-3-phosphoglycerate dehydrogenase / 2-oxoglutarate reductase: serA (NCTC12852_01939).
Step 2: 3-Phosphonooxypyruvate <=> O-Phospho-L-serine. O-Phospho-L-serine + 2-Oxoglutarate <=> 3-Phosphonooxypyruvate + L-Glutamate (R04173, EC 2.6.1.52). Catalysed by phosphoserine aminotransferase: serC (NCTC12852_02409).
Step 3: O-Phospho-L-serine <=> L-Serine. O-Phospho-L-serine + H2O <=> L-Serine + Orthophosphate (R00582, EC 3.1.3.3). Catalysed by phosphoserine phosphatase: serB_2 (NCTC12852_01841).

Phenylalanine biosynthesis, chorismate => phenylpyruvate => phenylalanine (module M00024, complete in this genome):
Step 1: Chorismate <=> Prephenate (R01715, EC 5.4.99.5). Catalysed by chorismate mutase / prephenate dehydratase: pheA (NCTC12852_01219).
Step 2: Prephenate <=> Phenylpyruvate. Prephenate <=> Phenylpyruvate + H2O + CO2 (R01373, EC 4.2.1.51). Catalysed by chorismate mutase / prephenate dehydratase: pheA.
Step 3: Phenylpyruvate <=> L-Phenylalanine. L-Phenylalanine + 2-Oxoglutarate <=> Phenylpyruvate + L-Glutamate (R00694, EC 2.6.1.57, 2.6.1.9). Catalysed by histidinol-phosphate aminotransferase: hisC2_1, hisC2_2; aromatic-amino-acid transaminase: tyrB (NCTC12852_01771).

Tyrosine biosynthesis, chorismate => HPP => tyrosine (module M00025, complete in this genome):
Step 1: Chorismate <=> Prephenate. Reaction R01715 (pheA), as in step 1 of module M00024.
Step 2: Prephenate <=> 3-(4-Hydroxyphenyl)pyruvate. Prephenate + NAD+ <=> 3-(4-Hydroxyphenyl)pyruvate + CO2 + NADH + H+ (R01728, EC 1.3.1.12). Catalysed by prephenate dehydrogenase: tyrC (NCTC12852_01221).
Step 3: 3-(4-Hydroxyphenyl)pyruvate <=> L-Tyrosine. L-Tyrosine + 2-Oxoglutarate <=> 3-(4-Hydroxyphenyl)pyruvate + L-Glutamate (R00734, EC 2.6.1.57, 2.6.1.9). Catalysed by histidinol-phosphate aminotransferase: hisC2_1, hisC2_2; aromatic-amino-acid transaminase: tyrB.

Proline biosynthesis, glutamate => proline (module M00015, complete in this genome):
Step 1: L-Glutamate <=> L-Glutamyl 5-phosphate. ATP + L-Glutamate <=> ADP + L-Glutamyl 5-phosphate (R00239, EC 2.7.2.11). Catalysed by glutamate 5-kinase: proB (NCTC12852_00879).
Step 2: L-Glutamyl 5-phosphate <=> L-Glutamate 5-semialdehyde. L-Glutamate 5-semialdehyde + Orthophosphate + NADP+ <=> L-Glutamyl 5-phosphate + NADPH + H+ (R03313, EC 1.2.1.41). Catalysed by glutamate-5-semialdehyde dehydrogenase: proA (NCTC12852_02283).
Step 3: L-Glutamate 5-semialdehyde <=> (S)-1-Pyrroline-5-carboxylate. L-Glutamate 5-semialdehyde <=> (S)-1-Pyrroline-5-carboxylate + H2O (R03314). Non-enzymatic.
Step 4: (S)-1-Pyrroline-5-carboxylate <=> L-Proline. L-Proline + NADP+ <=> (S)-1-Pyrroline-5-carboxylate + NADPH + H+ (R01251, EC 1.5.1.2). Catalysed by pyrroline-5-carboxylate reductase: proC (NCTC12852_02497).

Betaine biosynthesis, choline => betaine (module M00555, complete in this genome):
Step 1: Choline <=> Betaine aldehyde. Choline + Acceptor <=> Betaine aldehyde + Reduced acceptor (R01025, EC 1.1.99.1). Catalysed by choline dehydrogenase: betA (NCTC12852_00558).
Step 2: Betaine aldehyde <=> Betaine. Betaine aldehyde + NAD+ + H2O <=> Betaine + NADH + 2 H+ (R02565, EC 1.2.1.8). Catalysed by betaine-aldehyde dehydrogenase: betB (NCTC12852_00559). Alternatively: Betaine aldehyde + NADP+ + H2O <=> Betaine + NADPH + 2 H+ (R02566, EC 1.2.1.8). Catalysed by betaine-aldehyde dehydrogenase: betB.

Phosphatidylethanolamine (PE) biosynthesis, PA => PS => PE (module M00093, complete in this genome):
Step 1: Phosphatidate <=> CDP-diacylglycerol. CTP + Phosphatidate <=> Diphosphate + CDP-diacylglycerol (R01799, EC 2.7.7.41). Catalysed by phosphatidate cytidylyltransferase: cdsA_1 (NCTC12852_00189), cdsA_2 (NCTC12852_01659).
Step 2: CDP-diacylglycerol <=> Phosphatidylserine. CDP-diacylglycerol + L-Serine <=> CMP + Phosphatidylserine (R01800, EC 2.7.8.8). Catalysed by CDP-diacylglycerol---serine O-phosphatidyltransferase: NCTC12852_02130.
Step 3: Phosphatidylserine <=> Phosphatidylethanolamine. Phosphatidylserine <=> Phosphatidylethanolamine + CO2 (R02055, EC 4.1.1.65). Catalysed by phosphatidylserine decarboxylase: psd (NCTC12852_00434).

Arginine biosynthesis, ornithine => arginine (module M00844, complete in this genome):
Step 1: Carbamoyl phosphate + L-Ornithine <=> L-Citrulline. Carbamoyl phosphate + L-Ornithine <=> Orthophosphate + L-Citrulline (R01398, EC 2.1.3.3). Catalysed by ornithine carbamoyltransferase: argF (NCTC12852_01421).
Step 2: L-Citrulline + L-Aspartate <=> N-(L-Arginino)succinate. ATP + L-Citrulline + L-Aspartate <=> AMP + Diphosphate + N-(L-Arginino)succinate (R01954, EC 6.3.4.5). Catalysed by argininosuccinate synthase: argG (NCTC12852_00508).
Step 3: N-(L-Arginino)succinate <=> L-Arginine + Fumarate. N-(L-Arginino)succinate <=> Fumarate + L-Arginine (R01086, EC 4.3.2.1). Catalysed by argininosuccinate lyase: argH (NCTC12852_01593).

GDP-Man biosynthesis, Fru-6P => GDP-Man (module M01000, complete in this genome):
Step 1: D-Fructose 6-phosphate <=> D-Mannose 6-phosphate. D-Mannose 6-phosphate <=> D-Fructose 6-phosphate (R00772, EC 5.3.1.8). Catalysed by mannose-1-phosphate guanylyltransferase / mannose-6-phosphate isomerase: algA (NCTC12852_01188).
Step 2: D-Mannose 6-phosphate <=> D-Mannose 1-phosphate (R01818, EC 5.4.2.8). Catalysed by phosphomannomutase / phosphoglucomutase: algC (NCTC12852_02533).
Step 3: D-Mannose 1-phosphate <=> GDP-mannose. GTP + D-Mannose 1-phosphate <=> Diphosphate + GDP-mannose (R00885, EC 2.7.7.13). Catalysed by mannose-1-phosphate guanylyltransferase / mannose-6-phosphate isomerase: algA.

Cysteine biosynthesis, serine => cysteine (module M00021, complete in this genome):
Step 1: L-Serine <=> O-Acetyl-L-serine. L-Serine + Acetyl-CoA <=> O-Acetyl-L-serine + CoA (R00586, EC 2.3.1.30). Catalysed by serine O-acetyltransferase: cysE (NCTC12852_02011).
Step 2: O-Acetyl-L-serine + Hydrogen sulfide <=> L-Cysteine. O-Acetyl-L-serine + Hydrogen sulfide <=> L-Cysteine + Acetate (R00897, EC 2.5.1.47). Catalysed by cysteine synthase: cysK (NCTC12852_00970).

Glutathione biosynthesis, glutamate => glutathione (module M00118, complete in this genome):
Step 1: L-Glutamate <=> gamma-L-Glutamyl-L-cysteine. ATP + L-Glutamate + L-Cysteine <=> ADP + Orthophosphate + gamma-L-Glutamyl-L-cysteine (R00894, EC 6.3.2.2). Catalysed by glutamate---cysteine ligase: gshA (NCTC12852_00687).
Step 2: gamma-L-Glutamyl-L-cysteine <=> Glutathione. ATP + gamma-L-Glutamyl-L-cysteine + Glycine <=> ADP + Orthophosphate + Glutathione (R00497, EC 6.3.2.3). Catalysed by glutathione synthase: gshB (NCTC12852_00448).

Phosphate acetyltransferase-acetate kinase pathway, acetyl-CoA => acetate (module M00579, complete in this genome):
Step 1: Acetyl-CoA <=> Acetyl phosphate. Acetyl-CoA + Orthophosphate <=> CoA + Acetyl phosphate (R00230, EC 2.3.1.8). Catalysed by phosphate acetyltransferase: pta (NCTC12852_01190).
Step 2: Acetyl phosphate <=> Acetate. ATP + Acetate <=> ADP + Acetyl phosphate (R00315, EC 2.7.2.1). Catalysed by acetate kinase: tdcD (NCTC12852_02305).

Proline degradation, proline => glutamate (module M00970, complete in this genome):
Step 1: L-Proline <=> (S)-1-Pyrroline-5-carboxylate. L-Proline + Quinone <=> (S)-1-Pyrroline-5-carboxylate + Hydroquinone (R01253, EC 1.5.5.2). Catalysed by RHH-type transcriptional regulator, proline utilization regulon repressor / proline dehydrogenase / delta 1-pyrroline-5-carboxylate dehydrogenase: putA (NCTC12852_02323).
Step 2: (S)-1-Pyrroline-5-carboxylate <=> L-Glutamate 5-semialdehyde. L-Glutamate 5-semialdehyde <=> (S)-1-Pyrroline-5-carboxylate + H2O (R03314). Non-enzymatic.
Step 3: L-Glutamate 5-semialdehyde <=> L-Glutamate. L-Glutamate 5-semialdehyde + NADP+ + H2O <=> L-Glutamate + NADPH + H+ (R13148, EC 1.2.1.88). Catalysed by RHH-type transcriptional regulator, proline utilization regulon repressor / proline dehydrogenase / delta 1-pyrroline-5-carboxylate dehydrogenase: putA.

Cobalamin biosynthesis, anaerobic, uroporphyrinogen III => sirohydrochlorin => cobyrinate a,c-diamide (module M00924, partly present):
Step 1: Uroporphyrinogen III <=> Precorrin 2. 2 S-Adenosyl-L-methionine + Uroporphyrinogen III <=> 2 S-Adenosyl-L-homocysteine + Precorrin 2 (R03194, EC 2.1.1.107). Catalysed by uroporphyrin-III C-methyltransferase / precorrin-2 dehydrogenase / sirohydrochlorin ferrochelatase: cysG_2 (NCTC12852_02481); uroporphyrin-III C-methyltransferase: cysG_1 (NCTC12852_00480).
Step 2: Precorrin 2 <=> Sirohydrochlorin. Precorrin 2 + NAD+ <=> Sirohydrochlorin + NADH + H+ (R03947, EC 1.3.1.76). Catalysed by uroporphyrin-III C-methyltransferase / precorrin-2 dehydrogenase / sirohydrochlorin ferrochelatase: cysG_2.
Step 3: Sirohydrochlorin <=> Cobalt-sirohydrochlorin. Sirohydrochlorin + Cobalt ion <=> Cobalt-sirohydrochlorin + 2 H+ (R05807, EC 4.99.1.3). Catalysed by sirohydrochlorin cobaltochelatase: cbiX (NCTC12852_01757).
Step 4: Cobalt-sirohydrochlorin <=> Cobalt-factor III. Reaction R05808.
Step 5: Cobalt-factor III <=> Cobalt-precorrin 4. S-Adenosyl-L-methionine + Cobalt-factor III + Reduced acceptor <=> S-Adenosyl-L-homocysteine + Cobalt-precorrin 4 + Acceptor (R11580, EC 2.1.1.272). Catalysed by precorrin-3B C17-methyltransferase / cobalt-factor III methyltransferase: cbiH (NCTC12852_01764).
Step 6: Cobalt-precorrin 4 <=> Cobalt-precorrin 5A. Reaction R05810.
Step 7: Cobalt-precorrin 5A <=> Cobalt-precorrin 5B. Cobalt-precorrin 5A + H2O <=> Cobalt-precorrin 5B + Acetaldehyde (R07772, EC 3.7.1.12). Catalysed by cobalt-precorrin 5A hydrolase: cbiL (NCTC12852_01761), NCTC12852_01762.
Step 8: Cobalt-precorrin 5B <=> Cobalt-precorrin 6. Cobalt-precorrin 5B + S-Adenosyl-L-methionine <=> Cobalt-precorrin 6 + S-Adenosyl-L-homocysteine (R07773, EC 2.1.1.195). Catalysed by cobalt-precorrin-5B (C1)-methyltransferase: NCTC12852_01759.
Step 9: Cobalt-precorrin 6 <=> Cobalt-dihydro-precorrin 6. Reaction R05812.
Step 10: Cobalt-dihydro-precorrin 6 <=> Cobalt-precorrin 7. Cobalt-dihydro-precorrin 6 + S-Adenosyl-L-methionine <=> Cobalt-precorrin 7 + S-Adenosyl-L-homocysteine + CO2 (R07774, EC 2.1.1.196). Catalysed by precorrin-6B C5,15-methyltransferase / cobalt-precorrin-6B C5,C15-methyltransferase: cobL (NCTC12852_01760).
Step 11: Cobalt-precorrin 7 <=> Cobalt-precorrin 8. Cobalt-precorrin 7 + S-Adenosyl-L-methionine <=> Cobalt-precorrin 8 + S-Adenosyl-L-homocysteine (R07775, EC 2.1.1.289). Catalysed by precorrin-6B C5,15-methyltransferase / cobalt-precorrin-6B C5,C15-methyltransferase: cobL.
Step 12: Cobalt-precorrin 8 <=> Cobyrinate (R05814, EC 5.4.99.60). Catalysed by precorrin-8X/cobalt-precorrin-8 methylmutase: cobH (NCTC12852_01758).
Step 13: Cobyrinate <=> Cob(II)yrinate a,c diamide. Cobyrinate + 2 L-Glutamine + 2 ATP + 2 H2O <=> Cob(II)yrinate a,c diamide + 2 L-Glutamate + 2 ADP + 2 Orthophosphate (R05815, EC 6.3.5.11). Catalysed by cobyrinic acid a,c-diamide synthase: cobB_2 (NCTC12852_01755).

KDO2-lipid A biosynthesis, Raetz pathway, LpxL-LpxM type (module M00060, partly present):
Step 1: UDP-N-acetyl-alpha-D-glucosamine <=> UDP-3-O-(3-hydroxytetradecanoyl)-N-acetylglucosamine. (3R)-3-Hydroxytetradecanoyl-[acyl-carrier protein] + UDP-N-acetyl-alpha-D-glucosamine <=> Acyl-carrier protein + UDP-3-O-(3-hydroxytetradecanoyl)-N-acetylglucosamine (R04567, EC 2.3.1.129). Catalysed by UDP-N-acetylglucosamine acyltransferase: lpxA (NCTC12852_01666).
Step 2: UDP-3-O-(3-hydroxytetradecanoyl)-N-acetylglucosamine <=> UDP-3-O-(3-hydroxytetradecanoyl)-D-glucosamine. UDP-3-O-(3-hydroxytetradecanoyl)-N-acetylglucosamine + H2O <=> UDP-3-O-(3-hydroxytetradecanoyl)-D-glucosamine + Acetate (R04587, EC 3.5.1.108). Catalysed by UDP-3-O-[3-hydroxymyristoyl] N-acetylglucosamine deacetylase: lpxC (NCTC12852_00838).
Step 3: UDP-3-O-(3-hydroxytetradecanoyl)-D-glucosamine <=> UDP-2,3-bis(3-hydroxytetradecanoyl)glucosamine. UDP-3-O-(3-hydroxytetradecanoyl)-D-glucosamine + (3R)-3-Hydroxytetradecanoyl-[acyl-carrier protein] <=> UDP-2,3-bis(3-hydroxytetradecanoyl)glucosamine + Acyl-carrier protein (R04550, EC 2.3.1.191). Catalysed by UDP-3-O-[3-hydroxymyristoyl] glucosamine N-acyltransferase: lpxD (NCTC12852_01664).
Step 4: UDP-2,3-bis(3-hydroxytetradecanoyl)glucosamine <=> Lipid X. UDP-2,3-bis(3-hydroxytetradecanoyl)glucosamine + H2O <=> UMP + Lipid X (R04549, EC 3.6.1.54). Catalysed by UDP-2,3-diacylglucosamine hydrolase: lpxH (NCTC12852_02057).
Step 5: UDP-2,3-bis(3-hydroxytetradecanoyl)glucosamine + Lipid X <=> Lipid A disaccharide. UDP-2,3-bis(3-hydroxytetradecanoyl)glucosamine + Lipid X <=> UDP + Lipid A disaccharide (R04606, EC 2.4.1.182). Catalysed by lipid-A-disaccharide synthase: lpxB (NCTC12852_01667).
Step 6: Lipid A disaccharide <=> 2,3,2'3'-Tetrakis(3-hydroxytetradecanoyl)-D-glucosaminyl-1,6-beta-D-glucosamine 1,4'-bisphosphate. ATP + Lipid A disaccharide <=> ADP + 2,3,2'3'-Tetrakis(3-hydroxytetradecanoyl)-D-glucosaminyl-1,6-beta-D-glucosamine 1,4'-bisphosphate (R04657, EC 2.7.1.130). Catalysed by tetraacyldisaccharide 4'-kinase: lpxK (NCTC12852_01397).
Step 7: 2,3,2'3'-Tetrakis(3-hydroxytetradecanoyl)-D-glucosaminyl-1,6-beta-D-glucosamine 1,4'-bisphosphate <=> 3-Deoxy-D-manno-octulosonyl-lipid IV(A). 2,3,2'3'-Tetrakis(3-hydroxytetradecanoyl)-D-glucosaminyl-1,6-beta-D-glucosamine 1,4'-bisphosphate + CMP-3-deoxy-D-manno-octulosonate <=> 3-Deoxy-D-manno-octulosonyl-lipid IV(A) + CMP (R04658, EC 2.4.99.12). Catalysed by 3-deoxy-D-manno-octulosonic-acid transferase: waaA (NCTC12852_02532).
Step 8: 3-Deoxy-D-manno-octulosonyl-lipid IV(A) <=> KDO2-lipid IVA. 3-Deoxy-D-manno-octulosonyl-lipid IV(A) + CMP-3-deoxy-D-manno-octulosonate <=> KDO2-lipid IVA + CMP (R05074, EC 2.4.99.13). Catalysed by 3-deoxy-D-manno-octulosonic-acid transferase: waaA.
Step 9: KDO2-lipid IVA <=> Lauroyl-KDO2-lipid IV(A). Dodecanoyl-[acyl-carrier protein] + KDO2-lipid IVA <=> Lauroyl-KDO2-lipid IV(A) + Acyl-carrier protein (R05146, EC 2.3.1.241). Catalysed by Kdo2-lipid IVA lauroyltransferase/acyltransferase: htrB_1 (NCTC12852_00326), htrB_2 (NCTC12852_00327).
Step 10: Lauroyl-KDO2-lipid IV(A) <=> KDO2-lipid A. Reaction R05075.

Lysine biosynthesis, succinyl-DAP pathway, aspartate => lysine (module M00016, partly present):
Step 1: L-Aspartate <=> 4-Phospho-L-aspartate. Reaction R00480 (lysC), as in step 1 of module M00018.
Step 2: 4-Phospho-L-aspartate <=> L-Aspartate 4-semialdehyde. Reaction R02291 (asd), as in step 2 of module M00018.
Step 3: L-Aspartate 4-semialdehyde <=> (2S,4S)-4-Hydroxy-2,3,4,5-tetrahydrodipicolinate. L-Aspartate 4-semialdehyde + Pyruvate <=> (2S,4S)-4-Hydroxy-2,3,4,5-tetrahydrodipicolinate + H2O (R10147, EC 4.3.3.7). Catalysed by 4-hydroxy-tetrahydrodipicolinate synthase: dapA_1 (NCTC12852_01546), dapA_2 (NCTC12852_01575).
Step 4: (2S,4S)-4-Hydroxy-2,3,4,5-tetrahydrodipicolinate <=> 2,3,4,5-Tetrahydrodipicolinate. 2,3,4,5-Tetrahydrodipicolinate + NAD+ + H2O <=> (2S,4S)-4-Hydroxy-2,3,4,5-tetrahydrodipicolinate + NADH + H+ (R04198, EC 1.17.1.8). Catalysed by 4-hydroxy-tetrahydrodipicolinate reductase: dapB (NCTC12852_02213). Alternatively: 2,3,4,5-Tetrahydrodipicolinate + NADP+ + H2O <=> (2S,4S)-4-Hydroxy-2,3,4,5-tetrahydrodipicolinate + NADPH + H+ (R04199, EC 1.17.1.8). Catalysed by 4-hydroxy-tetrahydrodipicolinate reductase: dapB.
Step 5: 2,3,4,5-Tetrahydrodipicolinate <=> N-Succinyl-2-L-amino-6-oxoheptanedioate. Succinyl-CoA + 2,3,4,5-Tetrahydrodipicolinate + H2O <=> CoA + N-Succinyl-2-L-amino-6-oxoheptanedioate (R04365, EC 2.3.1.117). Catalysed by 2,3,4,5-tetrahydropyridine-2,6-dicarboxylate N-succinyltransferase: dapD (NCTC12852_01639).
Step 6: N-Succinyl-2-L-amino-6-oxoheptanedioate <=> N-Succinyl-LL-2,6-diaminoheptanedioate. N-Succinyl-LL-2,6-diaminoheptanedioate + 2-Oxoglutarate <=> N-Succinyl-2-L-amino-6-oxoheptanedioate + L-Glutamate (R04475, EC 2.6.1.17). Catalysed by acetylornithine/N-succinyldiaminopimelate aminotransferase: argD; N-succinyldiaminopimelate aminotransferase: dapL (NCTC12852_01641).
Step 7: N-Succinyl-LL-2,6-diaminoheptanedioate <=> LL-2,6-Diaminoheptanedioate. Reaction R02734.
Step 8: LL-2,6-Diaminoheptanedioate <=> meso-2,6-Diaminoheptanedioate (R02735, EC 5.1.1.7). Catalysed by diaminopimelate epimerase: dapF (NCTC12852_00325).
Step 9: meso-2,6-Diaminoheptanedioate <=> L-Lysine. meso-2,6-Diaminoheptanedioate <=> L-Lysine + CO2 (R00451, EC 4.1.1.20). Catalysed by diaminopimelate decarboxylase: lysA_1 (NCTC12852_00768).

Methionine biosynthesis, aspartate => homoserine => methionine (module M00017, partly present):
Step 1: L-Aspartate <=> 4-Phospho-L-aspartate. Reaction R00480 (lysC), as in step 1 of module M00018.
Step 2: 4-Phospho-L-aspartate <=> L-Aspartate 4-semialdehyde. Reaction R02291 (asd), as in step 2 of module M00018.
Step 3: L-Aspartate 4-semialdehyde <=> L-Homoserine. Reaction R01773 (hom), as in step 3 of module M00018. Alternatively: Reaction R01775 (hom), as in step 3 of module M00018.
Step 4: L-Homoserine <=> O-Succinyl-L-homoserine. Succinyl-CoA + L-Homoserine <=> CoA + O-Succinyl-L-homoserine (R01777, EC 2.3.1.46). Catalysed by homoserine O-acetyltransferase/O-succinyltransferase: metX (NCTC12852_00444).
Step 5: O-Succinyl-L-homoserine <=> L-Cystathionine. Reaction R03260.
Step 6: From the product of step 3: L-Homoserine <=> O-Phospho-L-homoserine. Reaction R01771 (thrB), as in step 4 of module M00018.
Step 7: O-Phospho-L-homoserine <=> L-Cystathionine. Reaction R13363.
Step 8: L-Cystathionine <=> L-Homocysteine. L-Cystathionine + H2O <=> L-Homocysteine + Ammonia + Pyruvate (R01286, EC 4.4.1.13). Catalysed by cysteine-S-conjugate beta-lyase: metC (NCTC12852_00608).
Step 9: L-Homocysteine <=> L-Methionine. 5-Methyltetrahydrofolate + L-Homocysteine <=> Tetrahydrofolate + L-Methionine (R00946, EC 2.1.1.13). Catalysed by 5-methyltetrahydrofolate--homocysteine methyltransferase: metH (NCTC12852_00477). Alternatively: 5-Methyltetrahydropteroyltri-L-glutamate + L-Homocysteine <=> Tetrahydropteroyltri-L-glutamate + L-Methionine (R04405, EC 2.1.1.14). Catalysed by 5-methyltetrahydropteroyltriglutamate--homocysteine methyltransferase: metE (NCTC12852_00083).

Heme biosynthesis, plants and bacteria, glutamate => heme (module M00121, partly present):
Step 1: L-Glutamate <=> L-Glutamyl-tRNA(Glu). tRNA(Glu) + L-Glutamate + ATP <=> L-Glutamyl-tRNA(Glu) + Diphosphate + AMP (R05578, EC 6.1.1.17). Catalysed by glutamyl-tRNA synthetase: gltX (NCTC12852_01505).
Step 2: L-Glutamyl-tRNA(Glu) <=> (S)-4-Amino-5-oxopentanoate. L-Glutamyl-tRNA(Glu) + NADPH + H+ <=> (S)-4-Amino-5-oxopentanoate + tRNA(Glu) + NADP+ (R04109, EC 1.2.1.70). Catalysed by glutamyl-tRNA reductase: hemA (NCTC12852_00105).
Step 3: (S)-4-Amino-5-oxopentanoate <=> 5-Aminolevulinate. 5-Aminolevulinate <=> (S)-4-Amino-5-oxopentanoate (R02272, EC 5.4.3.8). Catalysed by glutamate-1-semialdehyde 2,1-aminomutase: hemL1 (NCTC12852_00257), hemL (NCTC12852_02194).
Step 4: 5-Aminolevulinate <=> Porphobilinogen. 2 5-Aminolevulinate <=> Porphobilinogen + 2 H2O (R00036, EC 4.2.1.24). Catalysed by porphobilinogen synthase: hemB (NCTC12852_00764).
Step 5: Porphobilinogen <=> Hydroxymethylbilane. 4 Porphobilinogen + H2O <=> Hydroxymethylbilane + 4 Ammonia (R00084, EC 2.5.1.61). Catalysed by hydroxymethylbilane synthase: hemC (NCTC12852_01596).
Step 6: Hydroxymethylbilane <=> Uroporphyrinogen III. Reaction R03165.
Step 7: Uroporphyrinogen III <=> Coproporphyrinogen III. Uroporphyrinogen III <=> Coproporphyrinogen III + 4 CO2 (R03197, EC 4.1.1.37). Catalysed by uroporphyrinogen decarboxylase: hemE (NCTC12852_00590).
Step 8: Coproporphyrinogen III <=> Protoporphyrinogen IX. Coproporphyrinogen III + Oxygen <=> Protoporphyrinogen IX + 2 CO2 + 2 H2O (R03220, EC 1.3.3.3). Catalysed by coproporphyrinogen III oxidase: hemF (NCTC12852_01140). Alternatively: Coproporphyrinogen III + 2 S-Adenosyl-L-methionine <=> Protoporphyrinogen IX + 2 CO2 + 2 L-Methionine + 2 5'-Deoxyadenosine (R06895, EC 1.3.98.3). Catalysed by oxygen-independent coproporphyrinogen III oxidase: hemN_2 (NCTC12852_02370).
Step 9: Protoporphyrinogen IX <=> Protoporphyrin. Reaction R03222 or R09489 or R12605.
Step 10: Protoporphyrin <=> Heme. Protoporphyrin + Fe2+ <=> Heme + 2 H+ (R00310, EC 4.98.1.1). Catalysed by protoporphyrin/coproporphyrin ferrochelatase: hemH (NCTC12852_02203).

Reductive citrate cycle (Arnon-Buchanan cycle) (module M00173, partly present):
Step 1: Acetyl-CoA <=> Pyruvate. Reaction R01196 or R10866.
Step 2: Pyruvate <=> Phosphoenolpyruvate. ATP + Pyruvate + H2O <=> AMP + Phosphoenolpyruvate + Orthophosphate (R00199, EC 2.7.9.2). Catalysed by pyruvate, water dikinase: ppsA (NCTC12852_01671).
Step 3: Phosphoenolpyruvate <=> Oxaloacetate. Reaction R00345.
- Alternative to steps 2-3: Pyruvate <=> Oxaloacetate. ATP + Pyruvate + HCO3- <=> ADP + Orthophosphate + Oxaloacetate (R00344, EC 6.4.1.1). Catalysed by pyruvate carboxylase: cfiB (NCTC12852_01160).
Step 4: Oxaloacetate <=> (S)-Malate. Reaction R00342 (mdh), as in step 10 of module M00009.
Step 5: (S)-Malate <=> Fumarate. Reaction R01082 (fumC), as in step 9 of module M00009.
Step 6: Fumarate <=> Succinate. Reaction R02164 (sdhA, sdhB, sdhC, sdhD, frdA, frdB, frdC, frdD), as in step 8 of module M00009.
Step 7: Succinate <=> Succinyl-CoA. Reaction R00405 (sucD, sucC), as in step 7 of module M00009.
Step 8: Succinyl-CoA <=> 2-Oxoglutarate. Reaction R01197.
Step 9: 2-Oxoglutarate <=> Isocitrate. Reaction R00267 (icd), as in step 3 of module M00009.
Step 10: Isocitrate <=> cis-Aconitate. Reaction R01900 (acn, acnB), as in step 2 of module M00009.
Step 11: cis-Aconitate <=> Citrate. Reaction R01325 (acn, acnB), as in step 2 of module M00009.
Step 12: Citrate <=> (3S)-Citryl-CoA. Reaction R01322.
Step 13: (3S)-Citryl-CoA <=> Oxaloacetate + Acetyl-CoA. Reaction R00354.

Pimeloyl-ACP biosynthesis, BioC-BioH pathway, malonyl-ACP => pimeloyl-ACP (module M00572, partly present):
Step 1: Malonyl-[acyl-carrier protein] <=> Malonyl-[acp] methyl ester. S-Adenosyl-L-methionine + Malonyl-[acyl-carrier protein] <=> S-Adenosyl-L-homocysteine + Malonyl-[acp] methyl ester (R09543, EC 2.1.1.197). Catalysed by malonyl-CoA O-methyltransferase: bioC (NCTC12852_00270).
Step 2: Malonyl-[acp] methyl ester <=> 3-Ketoglutaryl-[acp] methyl ester. Malonyl-[acp] methyl ester + Malonyl-[acyl-carrier protein] <=> 3-Ketoglutaryl-[acp] methyl ester + CO2 + Acyl-carrier protein (R10115, EC 2.3.1.179, 2.3.1.41). Catalysed by 3-oxoacyl-[acyl-carrier-protein] synthase I: fabF_2, fabB; 3-oxoacyl-[acyl-carrier-protein] synthase II: fabF_1, fabF_3.
Step 3: 3-Ketoglutaryl-[acp] methyl ester <=> 3-Hydroxyglutaryl-[acp] methyl ester. 3-Ketoglutaryl-[acp] methyl ester + NADPH + H+ <=> 3-Hydroxyglutaryl-[acp] methyl ester + NADP+ (R10116, EC 1.1.1.100). Catalysed by 3-oxoacyl-[acyl-carrier protein] reductase: fabG_1, fabG_4, fabG_5, fabG_6.
Step 4: 3-Hydroxyglutaryl-[acp] methyl ester <=> Enoylglutaryl-[acp] methyl ester. 3-Hydroxyglutaryl-[acp] methyl ester <=> Enoylglutaryl-[acp] methyl ester + H2O (R10117, EC 4.2.1.59). Catalysed by 3-hydroxyacyl-[acyl-carrier-protein] dehydratase: fabZ.
Step 5: Enoylglutaryl-[acp] methyl ester <=> Glutaryl-[acp] methyl ester. Enoylglutaryl-[acp] methyl ester + NADPH + H+ <=> Glutaryl-[acp] methyl ester + NADP+ (R10118, EC 1.3.1.10). Catalysed by enoyl-[acyl-carrier protein] reductase I: fabI.
Step 6: Glutaryl-[acp] methyl ester <=> 3-Ketopimeloyl-[acp] methyl ester. Glutaryl-[acp] methyl ester + Malonyl-[acyl-carrier protein] <=> 3-Ketopimeloyl-[acp] methyl ester + CO2 + Acyl-carrier protein (R10119, EC 2.3.1.179, 2.3.1.41). Catalysed by 3-oxoacyl-[acyl-carrier-protein] synthase I: fabF_2, fabB; 3-oxoacyl-[acyl-carrier-protein] synthase II: fabF_1, fabF_3.
Step 7: 3-Ketopimeloyl-[acp] methyl ester <=> 3-Hydroxypimeloyl-[acp] methyl ester. 3-Ketopimeloyl-[acp] methyl ester + NADPH + H+ <=> 3-Hydroxypimeloyl-[acp] methyl ester + NADP+ (R10120, EC 1.1.1.100). Catalysed by 3-oxoacyl-[acyl-carrier protein] reductase: fabG_1, fabG_4, fabG_5, fabG_6.
Step 8: 3-Hydroxypimeloyl-[acp] methyl ester <=> Enoylpimeloyl-[acp] methyl ester. 3-Hydroxypimeloyl-[acp] methyl ester <=> Enoylpimeloyl-[acp] methyl ester + H2O (R10121, EC 4.2.1.59). Catalysed by 3-hydroxyacyl-[acyl-carrier-protein] dehydratase: fabZ.
